Generated by homology with MetaCyc database (JunGeng/Microbiota-D3): UDP-N-acetylmuramoyl-pentapeptide biosynthesis II (lysine-containing)
Organism: Anaerobutyricum hallii DSM 3353
7 reactions and 7 genes.

1. glutamate racemase (GLUTRACE-RXN), EC 5.1.1.3
   L-glutamate <-> D-glutamate  (system)
   Genes: murI
   Rhea 12816; KEGG R00260

2. UDP-N-acetylmuramoylalanine--D-glutamate ligase;UDP-N-acetylmuramoyl-L-alaninemdashD-glutamate ligase (UDP-NACMURALA-GLU-LIG-RXN), EC 6.3.2.9
   ATP + UDP-N-acetyl-alpha-D-muramoyl-L-alanine + D-glutamate -> ADP + H+ + phosphate + UDP-N-acetyl-alpha-D-muramoyl-L-alanyl-D-glutamate  (system)
   Genes: murD
   Rhea 16430; KEGG R02783

3. D-alanine-D-alanine ligase;D-alaninemdashD-alanine ligase;D-alanine--D-alanine ligase;D-alanine:D-alanine ligase (DALADALALIG-RXN), EC 6.3.2.4
   ATP + 2 D-alanine -> ADP + D-alanyl-D-alanine + H+ + phosphate  (system)
   Genes: KDJ91_RS00700
   Rhea 11224; KEGG R01150

4. UDP-N-acetylmuramoyl-tripeptide--D-alanyl-D-alanine ligase (6.3.2.10-RXN), EC 6.3.2.10
   ATP + UDP-N-acetyl-alpha-D-muramoyl-L-alanyl-gamma-D-glutamyl-L-lysine + D-alanyl-D-alanine -> ADP + UDP-N-acetyl-alpha-D-muramoyl-L-alanyl-gamma-D-glutamyl-L-lysyl-D-alanyl-D-alanine + H+ + phosphate  (system)
   Genes: KDJ91_RS04000
   Rhea 16086; KEGG R04573

5. UDP-N-acetylglucosamine 1-carboxyvinyltransferase;UDP-N-acetylglucosamine enolpyruvyl transferase (UDPNACETYLGLUCOSAMENOLPYRTRANS-RXN), EC 2.5.1.7
   phosphoenolpyruvate + UDP-N-acetyl-alpha-D-glucosamine -> phosphate + UDP-N-acetyl-alpha-D-glucosamine-enolpyruvate  (system)
   Genes: KDJ91_RS13725
   Rhea 18682; KEGG R00660

6. UDP-N-acetylenolpyruvylglucosamine reductase;UDP-N-acetylenolpyruvoylglucosamine reductase (UDPNACETYLMURAMATEDEHYDROG-RXN), EC 1.3.1.98
   NADPH + H+ + UDP-N-acetyl-alpha-D-glucosamine-enolpyruvate -> NADP+ + UDP-N-acetyl-alpha-D-muramate  (system)
   Genes: murB
   Rhea 12250; KEGG R03192

7. UDP-N-acetylmuramatemdashL-alanine ligase;UDP-N-acetylmuramate--L-alanine ligase;UDP-N-acetylmuramoyl--L-alanine ligase (UDP-NACMUR-ALA-LIG-RXN), EC 6.3.2.8
   ATP + L-alanine + UDP-N-acetyl-alpha-D-muramate -> ADP + UDP-N-acetyl-alpha-D-muramoyl-L-alanine + H+ + phosphate  (system)
   Genes: murC
   Rhea 23373; KEGG R03193

Genes: murI, KDJ91_RS00700, KDJ91_RS04000, murB, KDJ91_RS13725, murD, murC